One subsystem of Path2Models BMID000000142385, a genome-scale metabolic model of Ketogulonicigenium vulgare (strain WSH-001): 10 reactions and 8 genes.
The model assigns no subsystems; reactions are grouped by the KEGG pathway of their KEGG reaction, so a group may be only a fragment of its pathway. Arrows are two-way because the pipeline did not curate directions.

1. Biotinyl-5'-AMP:apo-[carboxylase] ligase (AMP-forming), EC 6.3.4.10, 6.3.4.11, 6.3.4.15, 6.3.4.9
   H(+) + AMP + Holo-[carboxylase] <-> biotinyl-5'-AMP + Apo-[carboxylase]  (intracellular)
   Genes: KVU_1809

2. biotin:CoA ligase (AMP-forming), EC 6.2.1.11, 6.3.4.10, 6.3.4.11, 6.3.4.15, 6.3.4.9
   H(+) + ATP + biotin <-> diphosphate(3-) + biotinyl-5'-AMP  (intracellular)
   Genes: KVU_1809

3. 3-hydroxyglutaryl-[acp]-methyl-ester:NADP+ oxidoreductase, EC 1.1.1.100
   H(+) + NADPH + 3-Ketoglutaryl-[acp] methyl ester <-> NADP(+) + 3-Hydroxyglutaryl-[acp] methyl ester  (intracellular)
   Genes: KVU_0644 or KVU_2131

4. 3-hydroxyglutaryl-[acp]-methyl-ester hydro-lyase, EC 4.2.1.59
   H2O + Enoylglutaryl-[acp] methyl ester <-> 3-Hydroxyglutaryl-[acp] methyl ester  (intracellular)
   Genes: KVU_1042

5. glutaryl-[acp]-methyl-ester:NADP+ oxidoreductase, EC 1.3.1.10
   H(+) + NADPH + Enoylglutaryl-[acp] methyl ester <-> NADP(+) + Glutaryl-[acp] methyl ester  (intracellular)
   Genes: KVU_0617 or KVU_2444

6. glutaryl-[acp]-methyl-ester:malonyl-[acyl-carrier protein] C-acyltransferase (decarboxylating), EC 2.3.1.179, 2.3.1.41
   CO(2) + holo-[acyl-carrier protein] + 3-Ketopimeloyl-[acp] methyl ester <-> carboxyacetyl-[acyl-carrier protein] + Glutaryl-[acp] methyl ester  (intracellular)
   Genes: KVU_2445 or KVU_0647

7. malonyl-[acyl-carrier protein]-methyl-ester:malonyl-[acyl-carrier protein] C-acyltransferase, EC 2.3.1.179, 2.3.1.41
   CO(2) + holo-[acyl-carrier protein] + 3-Ketoglutaryl-[acp] methyl ester <-> carboxyacetyl-[acyl-carrier protein] + Malonyl-[acp] methyl ester  (intracellular)
   Genes: KVU_2445 or KVU_0647

8. 3-hydroxypimeloyl-[acp]-methyl-ester:NADP+ oxidoreductase, EC 1.1.1.100
   H(+) + NADPH + 3-Ketopimeloyl-[acp] methyl ester <-> NADP(+) + 3-Hydroxypimeloyl-[acp] methyl ester  (intracellular)
   Genes: KVU_0644 or KVU_2131

9. 3-hydroxypimeloyl-[acp]-methyl-ester hydro-lyase, EC 4.2.1.59
   H2O + Enoylpimeloyl-[acp] methyl ester <-> 3-Hydroxypimeloyl-[acp] methyl ester  (intracellular)
   Genes: KVU_1042

10. pimelyl-[acyl-carrier protein]-methyl-ester:NADP+ oxidoreductase, EC 1.3.1.10
   H(+) + NADPH + Enoylpimeloyl-[acp] methyl ester <-> Pimelyl-[acyl-carrier protein] methyl ester + NADP(+)  (intracellular)
   Genes: KVU_0617 or KVU_2444

Genes: KVU_1809, KVU_0644, KVU_2131, KVU_1042, KVU_0617, KVU_2444, KVU_2445, KVU_0647

Subsystem: Biotin metabolism